One subsystem of blankName (saracardoso/Metabolic_Models), a genome-scale metabolic model of Homo sapiens: 30 reactions and 32 genes.

1. MAR08545, EC 1.13.11.-
   arachidonate + O2 => 12(R)-HPETE  (cytosol)
   Genes: ALOX12B

2. MAR08546
   (13E)-11alpha-hydroxy-9,15-dioxoprost-13-enoate + H+ + NADPH <=> NADP+ + prostaglandin E1  (cytosol)
   Genes: DHRS4 or CBR1 or CBR3

3. MAR08547
   H2O + leukotriene C4 => glycine + leukotriene F4  (cytosol) Closed in the default model.

4. MAR08552
   H2O + LTD4 <=> glycine + leukotriene E4  (cytosol)

5. MAR08549
   H2O + leukotriene F4 <=> glutamate + leukotriene E4  (cytosol)

6. MAR08550, EC 4.4.1.20
   GSH + leukotriene A4 => leukotriene C4  (endoplasmic reticulum)
   Genes: LTC4S Closed in the default model.

7. MAR08548, EC 2.3.2.2
   H2O + leukotriene C4 => glutamate + LTD4  (endoplasmic reticulum)
   Genes: GGT5 or GGT1 or GGTLC2 or GGT7 or GGT2P or GGTLC1 or GGT6 Closed in the default model.

8. MAR08554, EC 1.14.14.1
   arachidonate + H+ + NADPH + O2 => 12-hydroxy-arachidonate + H2O + NADP+  (endoplasmic reticulum)
   Genes: CYP2F1

9. MAR08555, EC 1.14.14.1
   arachidonate + H+ + NADPH + O2 => 18-hydroxy-arachidonate + H2O + NADP+  (endoplasmic reticulum)
   Genes: CYP4F8

10. MAR08556, EC 1.14.14.1
   arachidonate + H+ + NADPH + O2 => 10-HETE + H2O + NADP+  (endoplasmic reticulum)
   Genes: CYP4F12

11. MAR08557, EC 1.14.99.1
   arachidonate + H+ + NADPH + 2 O2 => H2O + NADP+ + prostaglandin H2  (cytosol)
   Genes: PTGS2 or PTGS1 Closed in the default model.

12. MAR08558, EC 1.14.99.1
   arachidonate + H+ + NADPH + 2 O2 => H2O + NADP+ + prostaglandin H2  (endoplasmic reticulum)
   Genes: PTGS2 or PTGS1 Closed in the default model.

13. MAR08559, EC 5.3.99.2
   prostaglandin D2 => prostaglandin H2  (endoplasmic reticulum)
   Genes: PTGDS or HPGDS Closed in the default model.

14. MAR08560, EC 5.3.99.3
   prostaglandin E2 => prostaglandin H2  (endoplasmic reticulum)
   Genes: PTGES3 or PTGES2 or PTGES Closed in the default model.

15. MAR08561
   20-OH-LTB4 + O2 => 20-COOH-LTB4 + H+ + H2O  (endoplasmic reticulum) Closed in the default model.

16. Cytochrome P450 Leukotriene B4
   20-OH-LTB4 + NADPH + 1.5 O2 => 20-COOH-LTB4 + 2 H2O + NADP+  (endoplasmic reticulum)
   Evidence: PMID 11160764, 2172735, 3001504 Closed in the default model.

17. RE2078M
   prostaglandin E2 => H2O + prostaglandin A2  (mitochondria)
   Evidence: PMID 10200320, 234423 Closed in the default model.

18. Long-Chain-Fatty-Acid- Coenzyme A Ligase, EC 6.2.1.3
   6,7-dihydro-5-oxo-12-epi-LTB4 + ATP + CoA <=> 5-oxo-12(R)-hydroxy-eicosa-(8E,10E,14Z)-trienoyl-CoA + AMP + PPi  (mitochondria)
   Genes: ACSL4 or ACSL3 or ACSL1 or ACSL6 or ACSL5
   Evidence: PMID 9784915

19. Long-Chain-Fatty-Acid- Coenzyme A Ligase, EC 6.2.1.3
   6,7-dihydro-5-oxo-12-epi-LTB4 + ATP + CoA <=> 5-oxo-12(R)-hydroxy-eicosa-(8E,10E,14Z)-trienoyl-CoA + AMP + PPi  (endoplasmic reticulum)
   Genes: ACSL4 or ACSL3 or SLC27A2 or ACSL1 or ACSL6 or ACSL5
   Evidence: PMID 9784915

20. Long-Chain-Fatty-Acid- Coenzyme A Ligase, EC 6.2.1.3
   6,7-dihydro-5-oxo-12-epi-LTB4 + ATP + CoA <=> 5-oxo-12(R)-hydroxy-eicosa-(8E,10E,14Z)-trienoyl-CoA + AMP + PPi  (peroxisome)
   Genes: ACSL4 or ACSL3 or SLC27A2 or ACSL1 or ACSL6 or ACSL5
   Evidence: PMID 9784915

21. RE3421R
   prostaglandin J2 => delta-12-prostaglandin J2  (endoplasmic reticulum)
   Evidence: PMID 11786541, 8521498 Closed in the default model.

22. Leukotriene-B4 20-Monooxygenase, EC 1.14.13.30
   10,11-dihydro-12-epi-LTB4 + H+ + NADPH + O2 => 20-OH-10,11-dihydro-LTB4 + H2O + NADP+  (cytosol)
   Evidence: PMID 8244977, 9862787 Closed in the default model.

23. Leukotriene-B4 20-Monooxygenase, EC 1.14.13.30
   H+ + NADPH + O2 + 10,11-dihydro-12-epi-LTB4 => 20-OH-10,11-dihydro-LTB4 + H2O + NADP+  (endoplasmic reticulum)
   Genes: CYP4F22 or CYP4F2 or CYP4F3
   Evidence: PMID 8244977, 9862787 Closed in the default model.

24. Long-Chain-Fatty-Acid- Coenzyme A Ligase, EC 6.2.1.3
   10,11-dihydro-12-epi-LTB4 + ATP + CoA <=> 10,11-dihydro-LTB4-CoA + AMP + PPi  (mitochondria)
   Genes: ACSL4 or ACSL3 or ACSL1 or ACSL6 or ACSL5
   Evidence: PMID 9784915

25. Long-Chain-Fatty-Acid- Coenzyme A Ligase, EC 6.2.1.3
   ATP + CoA + 10,11-dihydro-12-epi-LTB4 => 10,11-dihydro-LTB4-CoA + AMP + PPi  (endoplasmic reticulum)
   Genes: ACSL4 or ACSL3 or SLC27A2 or ACSL1 or ACSL6 or ACSL5
   Evidence: PMID 9784915 Closed in the default model.

26. Long-Chain-Fatty-Acid- Coenzyme A Ligase, EC 6.2.1.3
   10,11-dihydro-12-epi-LTB4 + ATP + CoA <=> 10,11-dihydro-LTB4-CoA + AMP + PPi  (peroxisome)
   Genes: ACSL4 or ACSL3 or SLC27A2 or ACSL1 or ACSL6 or ACSL5
   Evidence: PMID 9784915

27. RE3452C
   3 arachidonate + 5 H+ + 5 O2- => 3 12-peroxy-(5Z,8Z,10E,14Z)-eicosatetraenoate + 4 H2O  (cytosol)
   Evidence: PMID 2123555 Closed in the default model.

28. RE3490C, EC 3.1.2.2
   15(S)-HPETE => 15(S)-HEPE + H2O  (cytosol)
   Evidence: PMID 11034610 Closed in the default model.

29. Formation of 15-Keto-Prostaglandin F2A, EC 1.1.1.141, 1.1.1.196
   NAD+ + prostaglandin F2alpha <=> H+ + NADH + 15-Keto-Prostaglandin F2A  (cytosol)
   Genes: HPGD
   Evidence: PMID 21962087

30. Formation of Thromboxane B2
   H2O + thromboxane A2 <=> thromboxane B2  (cytosol)
   Evidence: PMID 21962087

Genes: ALOX12B, DHRS4, CBR1, CBR3, GGT5, GGT1, GGTLC2, GGT7, GGT2P, GGTLC1, GGT6, LTC4S, CYP2F1, CYP4F8, CYP4F12, PTGS2, PTGS1, PTGDS, HPGDS, PTGES3, PTGES2, PTGES, ACSL4, ACSL3, ACSL1, ACSL6, ACSL5, SLC27A2, CYP4F22, CYP4F2, CYP4F3, HPGD

Subsystem: Eicosanoid metabolism